Shewanella oneidensis MR-1 (ModelSEED/ProjectNotebooks): Streptomycin biosynthesis
Organism: Shewanella oneidensis
5 reactions and 8 genes.
The model file names no subsystems; reactions are grouped by the subsystem or pathway that their identifiers have in BiGG, VMH, KEGG or MetaCyc, so a group may be only a fragment of its pathway.

reaction | equation | compartment | EC | gene rule | PMID
rxn01675: dTTP:alpha-D-glucose-1-phosphate thymidylyltransferase | Glucose-1-phosphate + TTP <=> PPi + dTDPglucose | cytosol | 2.7.7.24 | peg_2905 | -
rxn01997: dTDPglucose 4,6-hydro-lyase | dTDPglucose => dTDP-4-oxo-6-deoxy-D-glucose + H2O | cytosol | 4.2.1.46 | peg_4257 or peg_2906 or peg_2886 | -
rxn02000: dTDP-4-dehydro-6-deoxy-D-glucose 3,5-epimerase | dTDP-4-oxo-6-deoxy-D-glucose <=> dTDP-4-oxo-L-rhamnose | cytosol | 5.1.3.13 | peg_2879 | -
rxn02003: dTDP-6-deoxy-L-mannose:NADP+ 4-oxidoreductase | NADP + dTDP-rhamnose <=> NADPH + dTDP-4-oxo-L-rhamnose + H+ | cytosol | 1.1.1.133 | peg_3780 or peg_1520 | -
rxn00883: 1D-myo-Inositol 3-phosphate phosphahydrolase | Inositol 3-phosphate + H2O => L-Inositol + Phosphate + H+ | cytosol | 3.1.3.25 | peg_2051 | -